One carbon pool by folate in Coprococcus eutactus 2 (metagenomic species pangenome msp_0042)
Subsystem of Gut microbiome atlas model msp_0042, a genome-scale metabolic model of Coprococcus eutactus 2 (metagenomic species pangenome msp_0042). It holds 14 reactions.
The model file names no subsystems; reactions are grouped by the subsystem or pathway that their identifiers have in BiGG, VMH, KEGG or MetaCyc, so a group may be only a fragment of its pathway.

reaction | equation | compartment | EC | gene rule | PMID
5,6,7,8-Tetrahydrofolate:NAD+ oxidoreductase | NADH + H+ + Dihydrofolate -> NAD + Tetrahydrofolate | cytosol | 1.5.1.3 | - | -
Formate:tetrahydrofolate ligase (ADP-forming) | ATP + Formate + Tetrahydrofolate -> ADP + Phosphate + 10-Formyltetrahydrofolate | cytosol | 3.5.4.9, 6.3.4.3 | - | -
5,10-Methenyltetrahydrofolate 5-hydrolase(decyclizing) | H2O + 5-10-Methenyltetrahydrofolate <-> H+ + 10-Formyltetrahydrofolate | cytosol | 3.5.4.9, 6.3.4.3 | - | -
10-Formyltetrahydrofolate:L-methionyl-tRNA N-formyltransferase | 10-Formyltetrahydrofolate + L-Methionyl-tRNA -> H+ + Tetrahydrofolate + N-Formylmethionyl-tRNA | cytosol | 2.1.2.9 | - | -
dihydrofolate reductase | 2 NADP + Tetrahydrofolate -> 2 NADPH + 2 H+ + Folate | cytosol | 1.5.1.3 | - | -
5,6,7,8-Tetrahydrofolate:NAD+ oxidoreductase | 2 NAD + Tetrahydrofolate <-> 2 NADH + 2 H+ + Folate | cytosol | 1.5.1.3 | - | -
5,6,7,8-Tetrahydrofolate:NADP+ oxidoreductase | NADPH + H+ + Dihydrofolate -> NADP + Tetrahydrofolate | cytosol | 1.5.1.3 | - | -
5,10-methylenetetrahydrofolate:NADP+ oxidoreductase | NADP + 5-10-Methylenetetrahydrofolate <-> NADPH + 5-10-Methenyltetrahydrofolate | cytosol | 1.5.1.5 | - | -
rxn03005 | H2O + 5-10-Methenyltetrahydrofolate + GAR -> 2 H+ + Tetrahydrofolate + N-Formyl-GAR | cytosol | 2.1.2.2 | - | -
5-methyltetrahydrofolate:NADP+ oxidoreductase | NADPH + H+ + 5-10-Methylenetetrahydrofolate -> NADP + 5-Methyltetrahydrofolate | cytosol | 1.5.1.20, 1.7.99.5 | - | -
Dihydrofolate:NAD+ oxidoreductase | NAD + Dihydrofolate -> NADH + H+ + Folate | cytosol | 1.5.1.3 | - | -
Dihydrofolate:NADP+ oxidoreductase | NADP + Dihydrofolate -> NADPH + H+ + Folate | cytosol | 1.5.1.3 | - | -
5-Formyltetrahydrofolate cyclo-ligase (ADP-forming) | ATP + 5-Formyltetrahydrofolate -> ADP + Phosphate + 5-10-Methenyltetrahydrofolate | cytosol | 6.3.3.2 | - | -
5-methyltetrahydrofolate:NAD+ oxidoreductase | NADH + H+ + 5-10-Methylenetetrahydrofolate -> NAD + 5-Methyltetrahydrofolate | cytosol | 1.5.1.20 | - | -